One subsystem of AA5 (Toepfer-Lab/C7-maize-syncom), a genome-scale metabolic model of an organism or community that the file does not name: 7 reactions and 4 genes.
The model file names no subsystems; reactions are grouped by the subsystem or pathway that their identifiers have in BiGG, VMH, KEGG or MetaCyc, so a group may be only a fragment of its pathway.

1. DCMP deaminase, EC 3.5.4.12
   DCMP + H2O + H+ → DUMP + Ammonium  (cytosol)
   Genes: WP_034692520.1

2. Dihydropyrimidinase, EC 3.5.2.2
   5,6-dihydrouracil + H2O → N-Carbamoyl-beta-alanine + H+  (cytosol)

3. Beta-ureidopropionase, EC 3.5.1.6
   N-Carbamoyl-beta-alanine + H2O + 2 H+ → Beta-Alanine + CO2 + Ammonium  (cytosol)
   Genes: WP_079241174.1

4. Pyrimidine-nucleoside phosphorylase (cytosine), EC 2.4.2.2
   Cytosine + Alpha-D-Ribose 1-phosphate ⇌ Cytidine + Phosphate  (cytosol)

5. ITP:cytidine 5'-phosphotransferase, EC 2.7.1.48
   Cytidine + ITP → CMP + H+ + IDP  (cytosol)
   Genes: WP_034697618.1

6. Pyruvate kinase(5), EC 2.7.1.40
   H+ + IDP + Phosphoenolpyruvate → ITP + Pyruvate  (cytosol)
   Genes: WP_079243291.1

7. Uridine kinase (ITP:Uridine), EC 2.7.1.48
   ITP + Uridine → H+ + IDP + UMP  (cytosol)
   Genes: WP_034697618.1

Subsystem: Pyrimidine metabolism